Citrate cycle (TCA cycle) in Clostridium botulinum A str. Hall
Subsystem of KBase model GCF_000017045.1, a genome-scale metabolic model of Clostridium botulinum A str. Hall. It holds 5 reactions and 5 genes.
The model file names no subsystems; reactions are grouped by the subsystem or pathway that their identifiers have in BiGG, VMH, KEGG or MetaCyc, so a group may be only a fragment of its pathway.

reaction | equation | compartment | EC | gene rule | PMID
rxn00248_c0: (S)-malate:NAD+ oxidoreductase | NAD + L-Malate <-> NADH + Oxaloacetate + H+ | cytosol | 1.1.1.299, 1.1.1.37 | CLC_2474 | -
rxn00505_c0: Isocitrate:NAD+ oxidoreductase (decarboxylating) | NAD + Isocitrate -> NADH + CO2 + 2-Oxoglutarate | cytosol | 1.1.1.286, 1.1.1.41 | CLC_0485 | -
rxn00799_c0: (S)-malate hydro-lyase (fumarate-forming) | L-Malate <-> H2O + Fumarate | cytosol | 4.2.1.2 | CLC_3385 and CLC_3386 | -
rxn01388_c0: isocitrate hydro-lyase (cis-aconitate-forming) | Isocitrate <-> H2O + cis-Aconitate | cytosol | 4.2.1.3 | CLC_0484 | -
rxn00974_c0: citrate hydro-lyase (cis-aconitate-forming) | Citrate <-> H2O + cis-Aconitate | cytosol | 4.2.1.3, 4.2.1.4 | CLC_0484 | -